A KEGG organism pathway
Organism: Streptococcus pyogenes A20 (serotype M1) (Prokaryotes > Bacteria > Bacilli > Streptococcus)
The steps and any description are KEGG's general ones. This genome's genes are matched to them by orthology.

## Interactions and regulation (reference wiring, genes placed by orthology)
Orthophosphate is linked to the complex of pstB + pstA + pstC + pstS (relation type not given).
L-Glutamine is linked to the complex of glnQ + glnP (relation type not given).
Spermidine/Putrescine is linked to the complex of potA + potB + potC + potD (relation type not given).
Fe3+ is linked to sip11 (relation type not given).
L-Cystine is linked to the complex of tcyN + yecS/yxeN + atmA/yckB (relation type not given).
L-Arginine/L-Lysine/L-Histidine is linked to the complex of ppx + artQ + ysfE (relation type not given).
Maltose/Maltodextrin is linked to msmK (relation type not given).
Betaine/Choline/L-Proline is linked to the complex of proV + busAB (relation type not given).
Betaine/Choline/L-Proline is linked to the complex of proV + bilEB (relation type not given).
Galactose oligosaccharide/Cyclomaltodextrin/Maltodextrin is linked to the complex of msmK + malG/malD + malF/malC + malE/malX (relation type not given).
L-Lysine is linked to the complex of glnQ2 + glnP (relation type not given).
Melibiose/Raffinose/Isomaltotriose is linked to msmK (relation type not given).
Mannitol/D-Sorbitol is linked to msmK (relation type not given).
D-Methionine is linked to the complex of metN + atmE + atmB (relation type not given).
Sucrose/Maltose/alpha,alpha-Trehalose is linked to msmK (relation type not given).
Aldotetraouronic acid is linked to the complex of msmG + msmF + ypcG (relation type not given).
Oligopeptide is linked to the complex of nikE + amiE + oppC + oppB + sarA (relation type not given).
Cellobiose is linked to msmK (relation type not given).
alpha-1,5-L-Arabinobiose/alpha-1,5-L-Arabinotriose/alpha-1,5-L-Arabinotetraose is linked to msmK (relation type not given).
Chitobiose is linked to msmK (relation type not given).
D-Glucose/D-Mannose is linked to msmK (relation type not given).
Adenosine/Inosine/Uridine is linked to the complex of tmbC + satA + rbsA + rbsC-1 (relation type not given).
Zinc cation is linked to the complex of zitQ + adrB + adcA/lmb (relation type not given).
Fe2+/Fe3+/Copper is linked to the complex of mtsB + mtsC (relation type not given).
Biotin is linked to bioY (relation type not given).
Biotin is linked to the complex of cbiQ + cbiO1 + bioY (relation type not given).

## Genes
proV (A20_0207): glycine betaine/L-proline transport ATP binding subunit [K02000; EC 7.6.2.9]
busAB (A20_0208): glycine betaine/proline transport system permease protein [K02001, K02002]
sip11 (A20_0826): iron(III) transport system substrate-binding protein [K02012]
pstB (A20_0987c): phosphate ABC transporter, ATP-binding protein [K02036; EC 7.3.2.1]
pstB (A20_0988c): phosphate ABC transporter, ATP-binding protein [K02036; EC 7.3.2.1]
pstC (A20_0990c): phosphate transport system permease protein [K02037]
pstA (A20_0989c): phosphate transport system permease protein [K02038]
pstS (A20_0991c): phosphate transport system substrate-binding protein [K02040]
metN (A20_0321): D-methionine transport system ATP-binding protein [K02071]
atmE (A20_0322): D-methionine transport system permease protein [K02072]
atmB (A20_0320): D-methionine transport system substrate-binding protein [K02073]
atmA (A20_0319): L-cystine transport system substrate-binding protein [K02424]
yckB (A20_0748): L-cystine transport system substrate-binding protein [K02424]
bioY (A20_0227): biotin transport system substrate-specific component [K03523]
bilEB (A20_0894): osmoprotectant transport system substrate-binding protein [K05845, K05846]
proV (A20_0893): ABC transporter family protein [K05847; EC 7.6.2.9]
tmbC (A20_0187): basic membrane protein A and related proteins [K07335]
tmbC (A20_0978c): basic membrane protein A and related proteins [K07335]
ftsX (A20_0574): cell division transport system permease protein [K09811]
ftsE (A20_0573): cell division transport system ATP-binding protein [K09812]
adcA (A20_0585): zinc transport system substrate-binding protein [K09815]
lmb (A20_1757c): zinc transport system substrate-binding protein [K09815]
adrB (A20_0126): zinc transport system permease protein [K09816]
zitQ (A20_0125): ABC transporter family protein [K09817; EC 7.2.2.20]
yecS (A20_0749): L-cystine transport system permease protein [K10009]
yxeN (A20_1406c): L-cystine transport system permease protein [K10009]
tcyN (A20_1405c): L-cystine import ATP-binding protein TcyN [K10010; EC 7.4.2.1]
glnP (A20_1110): glutamine transport system substrate-binding protein [K10036, K10037]
glnQ (A20_1111): ABC transporter family protein [K10038; EC 7.4.2.1]
msmK (A20_1729c): multiple sugar transport system ATP-binding protein [K10112; EC 7.5.2.-]
nikE (A20_0299): oligopeptide transport system ATP-binding protein [K10823]
potD (A20_0868): spermidine/putrescine transport system substrate-binding protein [K11069]
potC (A20_0867): spermidine/putrescine transport system permease protein [K11070]
potB (A20_0866): spermidine/putrescine transport system permease protein [K11071]
potA (A20_0865): ABC transporter family protein [K11072; EC 7.6.2.11]
mtsC (A20_0423): iron/zinc/manganese/copper transport system permease protein [K11705]
mtsB (A20_0422): iron/zinc/manganese/copper transport system ATP-binding protein [K11706]
sarA (A20_0295): oligopeptide transport system substrate-binding protein [K15580]
oppB (A20_0296): oligopeptide transport system permease protein [K15581]
oppC (A20_0297): oligopeptide transport system permease protein [K15582]
amiE (A20_0298): oligopeptide transport system ATP-binding protein [K15583]
malE (A20_1092): arabinogalactan oligomer / maltooligosaccharide transport system substrate-binding protein [K15770]
malX (A20_1101c): arabinogalactan oligomer / maltooligosaccharide transport system substrate-binding protein [K15770]
malF (A20_1093): arabinogalactan oligomer / maltooligosaccharide transport system permease protein [K15771]
malC (A20_1098c): arabinogalactan oligomer / maltooligosaccharide transport system permease protein [K15771]
malG (A20_1094): arabinogalactan oligomer / maltooligosaccharide transport system permease protein [K15772]
malD (A20_1097c): arabinogalactan oligomer / maltooligosaccharide transport system permease protein [K15772]
cbiQ (A20_1571c): energy-coupling factor transport system permease protein [K16785]
cbiQ (A20_1888c): energy-coupling factor transport system permease protein [K16785]
cbiO1 (A20_1890c): energy-coupling factor transport system ATP-binding protein [K16786; EC 7.-.-.-]
cbiO1 (A20_1889c): energy-coupling factor transport system ATP-binding protein [K16787; EC 7.-.-.-]
glnP (A20_0282c): putative lysine transport system substrate-binding protein [K17073]
glnQ2 (A20_0281c): putative lysine transport system ATP-binding protein [K17076]
artQ (A20_1272c): arginine/lysine/histidine transport system permease protein [K17077]
ypcG (A20_1342c): putative aldouronate transport system substrate-binding protein [K17318]
msmF (A20_1344c): putative aldouronate transport system permease protein [K17319]
msmG (A20_1343c): putative aldouronate transport system permease protein [K17320]
A20_0908: ATP-binding cassette, subfamily B, multidrug efflux pump [K18887]
A20_0909: ATP-binding cassette, subfamily B, multidrug efflux pump [K18888]
ndvA (A20_0242): ATP-binding cassette, subfamily B, multidrug efflux pump [K18891]
ydbA (A20_0243): ATP-binding cassette, subfamily B, multidrug efflux pump [K18892]
srtF (A20_0848): lantibiotic transport system ATP-binding protein [K20490]
srtE (A20_0849): lantibiotic transport system permease protein [K20491]
srtG (A20_0850): lantibiotic transport system permease protein [K20492]
ppx (A20_0640): arginine/lysine/histidine transporter system substrate-binding protein [K23059]
ysfE (A20_1271c): ABC transporter family protein [K23060; EC 7.4.2.1]
rbsC-1 (A20_0976c): general nucleoside transport system permease protein [K23535]
satA (A20_0975c): general nucleoside transport system permease protein [K23536]
rbsA (A20_0977c): general nucleoside transport system ATP-binding protein [K23537]

The pathway described above: ABC transporters - Streptococcus pyogenes A20 (serotype M1)
KEGG pathway spya02010
Class: Environmental Information Processing > Membrane transport
